Phenylalanine metabolism in Enterococcus sp. FDAARGOS_553
Subsystem of 2420313.3 (emmamglass/PATHGENN), a genome-scale metabolic model of Enterococcus sp. FDAARGOS_553. It holds 11 reactions and 19 genes.
The model file names no subsystems; reactions are grouped by the subsystem or pathway that their identifiers have in BiGG, VMH, KEGG or MetaCyc, so a group may be only a fragment of its pathway.
The model names genes by KEGG entries, such as sula:BFU36_08375. These are probably homologs, not this organism's own genes.

reaction | equation | compartment | EC | gene rule | PMID
trans-Cinnamate,NADH:oxygen oxidoreductase (2,3-hydroxylating) | (E)-Cinnamate + NADH + O2 + H+ => cis-3-(3-Carboxyethenyl)-3,5-cyclohexadiene-1,2-diol + NAD | cytosol | 1.14.12.19 | sula:BFU36_08375 or eah:FA04_24355 | -
3-phenylpropanoate,NADH:oxygen oxidoreductase (2,3-hydroxylating) | Phenylpropanoate + NADH + O2 + H+ => cis-3-(3-carboxyethyl)-3,5-cyclohexadiene-1,2-diol + NAD | cytosol | 1.14.12.19 | sula:BFU36_08375 or eah:FA04_24355 | -
N-Benzoylglycine amidohydrolase | Hippurate + H2O <=> Benzoate + Glycine | cytosol | 3.5.1.32 | amon:H9L24_05750 or lne:FZC33_21185 | -
2-phenylacetamide amidohydrolase | 2-Phenylacetamide + H2O + H+ <=> NH3 + PACT | cytosol | 3.5.1.4 | fbt:D770_25305 or lagg:B0E33_10030 or vei:Veis_0353 or ecas:ECBG_02729 | -
Phenylacetate-Coa Ligase | PACT + ATP + CoA => Phenylacetyl-CoA + PPi + AMP + 2 H+ | cytosol | 6.2.1.30 | dov:DSCO28_35770 or dba:Dbac_1405 or dalk:DSCA_28400 | -
Phenylacetyl-Coa:Oxygen Oxidoreductase (1,2-Epoxidizing) | NADPH + O2 + H+ + Phenylacetyl-CoA => 2-(1,2-Epoxy-1,2-dihydrophenyl)acetyl-CoA + H2O + NADP | cytosol | 1.14.13.149 | pof:GS400_12190 | -
2,3-Dehydroadipyl-Coa Hydratase | (3S)-3-Hydroxyadipyl-CoA <=> 5-Carboxy-2-pentenoyl-CoA + H2O | cytosol | 4.2.1.17 | dex:HWD60_13890 | -
Acetaldehyde Dehydrogenase (Acetylating) | NAD + CoA + Acetaldehyde <=> NADH + Acetyl-CoA + H+ | cytosol | 1.2.1.10 | ecas:ECBG_01601 | -
Caffeoyl-CoA O-methyltransferase | Caffeoyl-CoA + S-Adenosyl-L-methionine <=> Feruloyl-CoA + S-Adenosyl-homocysteine + H+ | cytosol | 2.1.1.104 | mhd:Marky_1547 | -
Phenylalanine Transaminase | Phenylpyruvate + L-Glutamate <=> L-Phenylalanine + 2-Oxoglutarate | cytosol | 2.6.1.1, 2.6.1.5, 2.6.1.57 | nou:Natoc_0994 or mdv:C5Q96_00430 or pfu:PF0522 | -
D-Phenylalanine:2-oxoglutarate aminotransferase | D-Phenylalanine + 2-Oxoglutarate <=> Phenylpyruvate + D-Glutamate | cytosol | 2.6.1.21 | ecas:ECBG_01093 | -

Genes: sula:BFU36_08375, eah:FA04_24355, nou:Natoc_0994, mdv:C5Q96_00430, pfu:PF0522, amon:H9L24_05750, lne:FZC33_21185, dov:DSCO28_35770, dba:Dbac_1405, dalk:DSCA_28400, fbt:D770_25305, lagg:B0E33_10030, vei:Veis_0353, ecas:ECBG_02729, dex:HWD60_13890, ecas:ECBG_01601, mhd:Marky_1547, pof:GS400_12190, ecas:ECBG_01093